523796.83 (emmamglass/PATHGENN), a genome-scale metabolic model of Staphylococcus aureus subsp. aureus ST398: subsystems with one or two reactions
The model file names no subsystems; reactions are grouped by the subsystem or pathway that their identifiers have in BiGG, VMH, KEGG or MetaCyc, so a group may be only a fragment of its pathway.
Identifiers like lyj:FKV23_08795 are KEGG genes, often of other species, which seem to stand in for this genome's matching genes.

Lipopolysaccharide biosynthesis
1. CTP:3-deoxy-D-manno-octulosonate cytidylyltransferase, EC 2.7.7.38
   CTP + KDO -> CMP-KDO + PPi + H+  (cytosol)
   Genes: lyj:FKV23_08795
2. Udp-2,3-Bis(3-Hydroxytetradecanoyl)Glucosamine:2,3-Bis-(3-Hydroxytetradecanoyl)-Alpha-D-Glucosaminyl-1-Phosphate 2,3-Bis(3-Hydroxytetradecanoyl)-Glucosaminyltransferase, EC 2.4.1.182
   UDP-2,3-bis(3-hydroxytetradecanoyl)glucosamine + Lipid X <-> Lipid A disaccharide + UDP  (cytosol)
   Genes: bacc:BRDCF_p905

Caprolactam degradation
1. epsilon-Caprolactone lactonohydrolase, EC 3.1.1.-, 3.1.1.17
   2-Oxepanone + H2O -> 6-Hydroxyhexanoate + H+  (cytosol)
   Genes: lyg:C1N55_02070 or seq:SZO_15360 or lmoi:VV02_08280 or cbw:RR42_s1723 or lmoi:VV02_16325
2. N-cyclohexylformamide hydro-lyase, EC 4.2.1.103
   N-Cyclohexylformamide + H+ <-> Cyclohexyl isocyanide + H2O  (cytosol)
   Genes: bdf:WI26_18185

Fluorobenzoate degradation
1. 5-fluoromuconolactone lactonohydrolase, EC 3.1.1.45
   5-Fluoromuconolactone + H2O <-> F- + 2 H+ + Maleylacetate  (cytosol)
   Genes: dpg:DESPIGER_0862
2. 4-fluoromuconolactone lactonohydrolase, EC 3.1.1.45
   4-Fluoromuconolactone + H2O <-> 2 H+ + F- + Maleylacetate  (cytosol)
   Genes: dpg:DESPIGER_0862

Toluene degradation
1. Dienelactone Hydrolase, EC 3.1.1.45
   2-Chloro-5-methyl-cis-dienelactone + H2O <-> 2-Chloro-5-methylmaleylacetate + H+  (cytosol)
   Genes: dpg:DESPIGER_0862
2. Dienelactone Hydrolase, EC 3.1.1.45
   3-Chloro-2-methylmaleylacetate + H+ -> 3-Chloro-2-methyldienelactone + H2O  (cytosol)
   Genes: dpg:DESPIGER_0862

superpathway of cytosolic glycolysis (plants), pyruvate dehydrogenase and TCA cycle
1. 2-Oxoglutarate dehydrogenase complex, EC 1.2.1.M9, 1.2.4.2, 1.8.1.4
   2-Oxoglutarate + NAD + CoA <-> Succinyl-CoA + NADH + CO2  (cytosol)
   Genes: sud:ST398NM01_1414 or sau:SA0946 or sas:SAS1356 or sud:ST398NM01_1584

superpathway of seleno-compound metabolism
1. O3-Acetyl-L-serine acetate-lyase (adding hydrogen sulfide), EC 2.5.1.47
   Selenide + O-Acetyl-L-serine <-> Selenocysteine + Acetate  (cytosol)
   Genes: sesp:BN6_39490 or sau:SA0471 or carc:NY10_1407

Biosynthesis of ansamycins
1. 1-deoxy-1-imino-D-erythrose 4-phosphate synthase, EC 2.2.1.1
   Aminofructose 6-phosphate + ribose-5-phosphate <-> Iminoerythrose 4-phosphate + Sedoheptulose7-phosphate  (cytosol)
   Genes: apv:Apar_0129 or sud:ST398NM01_1344

Carbon fixation in photosynthetic organisms
1. Transketolase, Putative, EC 2.2.1.1
   D-fructose-6-phosphate + Glyceraldehyde3-phosphate <-> D-Erythrose4-phosphate + D-Xylulose5-phosphate  (cytosol)
   Genes: apv:Apar_0129 or sud:ST398NM01_1344
2. Sedoheptulose 1,7-Bisphosphate D-Glyceraldehyde-3-Phosphate-Lyase, EC 4.1.2.-, 4.1.2.13
   Glycerone-phosphate + D-Erythrose4-phosphate <-> Sedoheptulose 1,7-bisphosphate  (cytosol)
   Genes: sar:SAR2684 or sau:SA1927

Ether lipid metabolism
1. R07385, EC 3.1.4.4
   Plasmenylethanolamine + H2O <-> 2-Acyl-1-(1-alkenyl)-sn-glycero-3-phosphate + H+ + Aminoethanol  (cytosol)
   Genes: tbd:Tbd_1474
2. Plasmenylethanolamine ethanolamine phosphohydrolase, EC 3.1.4.3
   H2O + Plasmenylethanolamine <-> 1-Alkenyl-2-acylglycerol + H+ + Phosphoethanolamine  (cytosol)
   Genes: sam:MW1940 or sug:SAPIG2059

Phenylpropanoid biosynthesis
1. Beta-D-Glucosyl-2-Coumarinate Glucohydrolase, EC 3.2.1.21
   beta-D-Glucosyl-2-coumarinate + H2O <-> 2-Coumarinate + beta-D-Glucose  (cytosol)
   Genes: mfol:DXT68_14260
2. S-Adenosyl-L-Methionine:Caffeoyl-Coa 3-O-Methyltransferase, EC 2.1.1.104
   5-Hydroxyferuloyl-CoA + S-Adenosyl-L-methionine <-> Sinapoyl-CoA + S-Adenosyl-homocysteine + H+  (cytosol)
   Genes: bce:BC4378

Sphingolipid metabolism
1. Sulfatide sulfohydrolase, EC 3.1.6.1, 3.1.6.8
   Sulfatide + H2O <-> Sulfate + Cerebroside + H+  (cytosol)
   Genes: vir:X953_15095
2. Acylneuraminyl hydrolase, EC 3.2.1.18
   Cerebroside + 5-acetamido-3,5-dideoxy-D-glycero-beta-D-galacto-non-2-ulopyranosonate <-> GM4 + H2O  (cytosol)
   Genes: smb:smi_0601

Steroid hormone biosynthesis
1. Estrone 3-sulfate sulfohydrolase, EC 3.1.6.1, 3.1.6.2
   Estrone 3-sulfate + H2O -> Estrone + Sulfate + H+  (cytosol)
   Genes: vir:X953_15095

C5-Branched dibasic acid metabolism
1. Itaconate--CoA ligase (ADP-forming), EC 6.2.1.5
   Itaconate + ATP + CoA <-> Itaconyl-CoA + ADP + Phosphate  (cytosol)
   Genes: sau:SA1088 or sud:ST398NM01_1246

Biosynthesis of unsaturated fatty acids
1. rxn07573, EC 1.1.1.-
   3-Oxostearoyl-CoA + NADPH + H+ <-> 3-Hydroxystearoyl-CoA + NADP  (cytosol)
   Genes: dte:Dester_1016 or sac:SACOL1245 or sue:SAOV_1282 or bsm:BSM4216_1545 or bcy:Bcer98_1826

glycerol degradation V
1. Phosphoenolpyruvate:glycerone phosphotransferase, EC 2.7.1.121
   Glycerone + Phosphoenolpyruvate -> Pyruvate + Glycerone-phosphate  (cytosol)
   Genes: sud:ST398NM01_0728 or cale:FDN13_06220 or sug:SAPIG0729 or saub:C248_0735 or cai:Caci_1098

N-Glycan biosynthesis
1. Dolichyl-phosphate beta-glucosyltransferase, EC 2.4.1.117
   Dolichyl phosphate + UDP-glucose + H+ <-> Dolichyl beta-D-glucosyl phosphate + UDP  (cytosol)
   Genes: asoc:CB4_04185

unsaturated, even numbered fatty acid beta-oxidation
1. Atech2, EC 4.2.1.119, 4.2.1.17, 4.2.1.55
   3-Hydroxybutanoyl-CoA <-> H2O + Crotonyl-CoA  (cytosol)
   Genes: dex:HWD60_13890

base-degraded thiamine salvage
1. 4-amino-5-aminomethyl-2-methylpyrimidine aminohydrolase, EC 3.5.99.2
   NH3 + Toxopyrimidine -> (4-amino-2-methylpyrimidin-5-yl)methanaminium + H2O + H+  (cytosol)
   Genes: sar:SAR2183

beta-alanine biosynthesis II
1. Propionate--Coa Ligase, EC 6.2.1.1, 6.2.1.17
   ATP + CoA + Propionate -> PPi + AMP + H+ + Propionyl-CoA  (cytosol)
   Genes: lok:Loa_02491 or sar:SAR1811 or sae:NWMN_2506

ribose phosphorylation
1. D-Ribose Pyranase, EC 5.-.-.-, 5.4.99.-, 5.4.99.62
   Ribose <-> beta-D-Ribofuranose  (cytosol)
   Genes: sud:ST398NM01_0284

Naphthalene degradation
1. Alcohol:Nad+ Oxidoreductase, EC 1.1.1.1
   (2-Naphthyl)methanol + NAD <-> 2-Naphthaldehyde + NADH + H+  (cytosol)
   Genes: sud:ST398NM01_0686 or sau:SA0143 or bals:HWV54_06770 or reh:H16_B1699
2. 1-Hydroxymethylnaphthalene:Nad+ Oxidoreductase, EC 1.1.1.1
   1-Naphthalenemethanol + NAD <-> 1-Naphthaldehyde + NADH + H+  (cytosol)
   Genes: sud:ST398NM01_0686 or sau:SA0143 or bals:HWV54_06770 or reh:H16_B1699

Retinol metabolism
1. Retinol Dehydrogenase, EC 1.1.1.1, 1.1.1.105
   Retinol + NAD <-> Retinal + NADH + H+  (cytosol)
   Genes: sud:ST398NM01_0686 or bals:HWV54_06770 or reh:H16_B1699

Lipoic acid metabolism
1. ATP:lipoate adenylyltransferase, EC 2.7.7.63
   (R)-Lipoic acid + ATP -> PPi + Lipoyl-AMP  (cytosol)
   Genes: sug:SAPIG0408 or chy:CHY_0495 or elm:ELI_1701 or sud:ST398NM01_1025
2. rxn07585, EC 2.7.7.63
   Lipoyl-AMP + Apoprotein <-> Protein N6-(lipoyl)lysine + AMP + 2 H+  (cytosol)
   Genes: sug:SAPIG0408 or chy:CHY_0495 or elm:ELI_1701 or sud:ST398NM01_1025

pyruvate fermentation to acetate and lactate I
1. Pyruvate Dehydrogenase, EC 1.2.1.-, 1.2.1.M10, 1.2.4.1
   NAD + CoA + Pyruvate <-> NADH + CO2 + Acetyl-CoA  (cytosol)
   Genes: sau:SA0946 or sau:SA0944 or sar:SAR1067 or sud:ST398NM01_1092 or sud:ST398NM01_1584

Butirosin and neomycin biosynthesis
1. FMN reductase, EC 1.5.1.-, 1.5.1.29, 1.5.1.38
   NADPH + FMN + H+ <-> NADP + FMNH2  (cytosol)
   Genes: ava:Ava_2443 or vne:CFK40_00455 or sug:SAPIG0460 or sug:SAPIG0420

Steroid biosynthesis
1. Farnesyl-diphosphate:farnesyl-diphosphate farnesyltransferase, EC 2.5.1.-, 2.5.1.103, 2.5.1.21
   2 Farnesyldiphosphate -> PPi + H+ + Presqualene diphosphate  (cytosol)
   Genes: sud:ST398NM01_2613

Carbon fixation pathways in prokaryotes
1. Propanoyl-Coa:Nadp+ 2-Oxidoreductase, Nucleus, EC 1.3.1.-, 1.3.1.84
   NADP + Propionyl-CoA <-> NADPH + H+ + Acrylyl-CoA  (cytosol)
   Genes: sud:ST398NM01_2424

Steroid degradation
1. Androsta-1,4-Diene-3,17-Dione,Nadh:Oxygen Oxidoreductase (9Alpha-Hydroxylating), EC 1.14.13.142
   1,4-Androstadiene-3,17-dione + NADH + O2 + H+ -> 9alpha-Hydroxyandrosta-1,4-diene-3,17-dione + H2O + NAD  (cytosol)
   Genes: pve:UC34_06905

citrate lyase activation
1. Atp:3'-Dephospho-Coa 5-Triphosphoribosyltransferase, EC 2.4.2.52, 2.7.8.25
   Dephospho-CoA + ATP <-> 2'-(5''-triphosphoribosyl)-3'-dephospho-CoA + Adenine  (cytosol)
   Genes: auh:AWM75_07060

trehalose degradation I (low osmolarity)
1. R06113, EC 3.2.1.122, 3.2.1.93
   H2O + Trehalose 6-phosphate <-> beta-D-Glucose + beta-D-Glucose 6-phosphate  (cytosol)
   Genes: sud:ST398NM01_0541

Synthesis and degradation of ketone bodies
1. Hydroxymethylglutaryl Coa Synthase, Mitochondrial, EC 2.3.3.10, 4.1.3.5
   H2O + Acetyl-CoA + Acetoacetyl-CoA -> HMG-CoA + CoA + H+  (cytosol)
   Genes: sscu:CEP64_13570 or suu:M013TW_2518

molybdenum cofactor biosynthesis
1. ATP:molybdopterin adenylyltransferase, EC 2.7.7.75
   Molybdopterin + ATP <-> 5'-O-{[({[(5aR,8R,9aR)-2-amino-4-oxo-6-sulfanyl-7-sulfido-3,5,5a,8,9a,10-hexahydro-4H-pyrano[3,2-g]pteridin-8-yl]methoxy}phosphinato)oxy]phosphinato}adenosine + PPi  (cytosol)
   Genes: sud:ST398NM01_2326
2. Adenylyl-Molybdopterin:Molybdate Molybdate Transferase (Amp-Forming), EC 2.10.1.1
   Molybdate + 5'-O-{[({[(5aR,8R,9aR)-2-amino-4-oxo-6-sulfanyl-7-sulfido-3,5,5a,8,9a,10-hexahydro-4H-pyrano[3,2-g]pteridin-8-yl]methoxy}phosphinato)oxy]phosphinato}adenosine + H+ <-> Mo-molybdopterin + H2O + AMP  (cytosol)
   Genes: iva:Isova_2221 or aai:AARI_04680 or sar:SAR2357

fatty acid beta-oxidation II (peroxisome)
1. Acyl-Coa Oxidase, EC 1.3.3.6
   Hexanoyl-CoA + O2 -> H2O2 + (2E)-Hexenoyl-CoA  (cytosol)
   Genes: csh:Closa_3930

Geraniol degradation
1. 3-methylcrotonyl-CoA:acetyl-CoA C-acyltransferase, EC 2.3.1.-, 2.3.1.16
   5-Methyl-3-oxo-4-hexenoyl-CoA + CoA <-> Acetyl-CoA + Dimethylacryloyl-CoA  (cytosol)
   Genes: sug:SAPIG0241
2. 7-methyl-3-oxo-6-octenoyl-CoA:acetyl-CoA C-acyltransferase, EC 2.3.1.-, 2.3.1.16
   7-Methyl-3-oxo-6-octenoyl-CoA + CoA <-> 5-Methylhex-4-enoyl-CoA + Acetyl-CoA  (cytosol)
   Genes: sug:SAPIG0241

Ethylbenzene degradation
1. R05506, EC 2.3.1.-, 2.3.1.16
   Benzoyl acetyl-CoA + CoA <-> Benzoyl-CoA + Acetyl-CoA  (cytosol)
   Genes: sug:SAPIG0241

Aminoacyl-tRNA biosynthesis
1. Glu-Trna(Gln):L-Glutamine Amido-Ligase(Adp-Forming), EC 6.3.5.7
   Glu-tRNA(Gln) + H2O + ATP + L-Glutamine <-> Gln-tRNA(Gln) + ADP + Phosphate + L-Glutamate + H+  (cytosol)
   Genes: sau:SA1717 or sar:SAR1992 or sau:SA1715
2. Asp-tRNA(Asn):L-glutamine amido-ligase (ADP-forming), EC 6.3.5.6
   Asn-tRNA(Asn) + ADP + Phosphate + L-Glutamate + 2 H+ <-> Asp-tRNA(Asn) + H2O + ATP + L-Glutamine  (cytosol)
   Genes: sau:SA1717 or sar:SAR1992 or sau:SA1715

Lysine degradation
1. D-Lysine:2-oxocarboxylate aminotransferase, EC 2.6.1.21
   D-Lysine + 2-Oxo acid <-> 2-Oxo-6-aminocaproate + D-Amino acid  (cytosol)
   Genes: sam:MW1693

enterobacterial common antigen biosynthesis
1. Udp-N-Acetyl-D-Glucosamine:Undecaprenyl-Phosphate N-Acetyl-D-Glucosamine Phosphotransferase, EC 2.7.8.33
   UDP-N-acetylglucosamine + Undecaprenylphosphate <-> Undecaprenyl diphospho N-acetyl-glucosamine + UMP  (cytosol)
   Genes: sau:SA0702

4-hydroxyphenylacetate degradation
1. 4-Hydroxy-2-Oxo-Heptandioate Succinate Semialdehyde-Lyase (Pyruvate-Forming), EC 4.1.2.-, 4.1.2.52
   4-Hydroxy-2-ketopimelate <-> Pyruvate + 4-Oxobutanoate  (cytosol)
   Genes: pol:Bpro_4781

Phosphonate and phosphinate metabolism
1. acetyl-CoA:demethylphosphinothricin N-acetyltransferase, EC 2.3.1.-, 2.3.1.183
   Demethylphosphinothricin + Acetyl-CoA <-> N-Adpt + CoA + H+  (cytosol)
   Genes: mmw:Mmwyl1_0493

Arachidonic acid metabolism
1. Glutathione: 15-HPETE oxidoreductase, EC 1.11.1.9
   15(S)-HPETE + 2 GSH -> 15(S)-HETE + H2O + Oxidized glutathione  (cytosol)
   Genes: sud:ST398NM01_1307 or sar:SAR2699
2. Glutathione: 5-HPETE oxidoreductase, EC 1.11.1.9
   5(S)-HPETE + 2 GSH -> 5-HETE + H2O + Oxidized glutathione  (cytosol)
   Genes: sud:ST398NM01_1307 or sar:SAR2699

Penicillin and cephalosporin biosynthesis
1. N-(5-Amino-5-Carboxypentanoyl)-L-Cysteinyl-D-Valine Synthase, EC 6.3.2.26
   H2O + 3 ATP + L-Cysteine + L-Valine + L-2-Aminoadipate -> ACV + 3 PPi + 3 AMP + 6 H+  (cytosol)
   Genes: amyy:YIM_39185

Polyketide sugar unit biosynthesis
1. S-Adenosyl-L-Methionine:Dtdp-3-Amino-3,4,6-Trideoxy-Alpha-D-Glucopyranose 3-N,N-Dimethyltransferase, EC 2.1.1.234
   dTDP-3-amino-3,4,6-trideoxy-alpha-D-glucose + 2 S-Adenosyl-L-methionine -> dTDP-alpha-D-desosamine + 2 S-Adenosyl-homocysteine + 2 H+  (cytosol)
   Genes: ag:AAG13912

rubber biosynthesis
1. Farnesyl Diphosphate:Isopentenyl Diphosphate Farnesyl Cistransferase, EC 2.5.1.-
   Isopentenyldiphosphate + Farnesyldiphosphate -> trans,trans,cis-Geranylgeranyl diphosphate + PPi + H+  (cytosol)

L-lysine biosynthesis I
1. L-Aspartate-4-Semialdehyde Hydro-Lyase (Adding Pyruvate And Cyclizing), EC 4.2.1.52
   Pyruvate + L-Aspartate4-semialdehyde -> Dihydrodipicolinate + 2 H2O + H+  (cytosol)

iron reduction and absorption
1. RXN-9458.ce
   2 Fe2+ [extracellular] -> 2 Fe2+ [cytosol]

superpathway of fatty acid biosynthesis II (plant)
1. Trans Hexadecenoyl-[Acp] Reductase, EC 1.3.1.9
   Palmitoyl-ACP + NAD -> NADH + H+ + (2E)-Hexadecenoyl-[acp]  (cytosol)

thiazole component of thiamine diphosphate biosynthesis IV
1. rxn45535_c, EC 2.4.2.59
   NAD + Glycine + H2S -> 2-carboxylate-4-methyl-5-beta-(ethyl adenosine 5-diphosphate) thiazole + 3 H2O + H+ + Nicotinamide  (cytosol)

thiazole biosynthesis III (eukaryotes)
1. Rxnqt-4301.C
   H2O + 2-carboxylate-4-methyl-5-beta-(ethyl adenosine 5-diphosphate) thiazole -> CO2 + AMP + H+ + 4-Methyl-5--2-phosphoethyl-thiazole  (cytosol)

poly(ribitol phosphate) wall teichoic acid biosynthesis I (B. subtilis)
1. Udp-N-Acetyl-D-Mannosamine:N-Acetyl-Beta-D-Glucosaminyldiphosphoundecaprenol Beta-1,4-N-Acetylmannosaminyltransferase, EC 2.4.1.187
   Undecaprenyl diphospho N-acetyl-glucosamine + UDP-N-acetyl-D-mannosamine -> N-Acetyl-beta-D-mannosaminyl-1,4-N-acetyl-D- glucosaminyldiphosphoundecaprenol + UDP  (cytosol)

C4 photosynthetic carbon assimilation cycle, NAD-ME type
1. L-alanine transport via diffusion (extracellular to periplasm)
   L-Alanine [extracellular] -> L-Alanine [cytosol]
2. L-aspartate transport via diffusion (extracellular to periplasm)
   L-Aspartate [extracellular] -> L-Aspartate [cytosol]